# Cardiolipin Biosynthesis CL(a-13:0/i-19:0/i-13:0/a-15:0) (SMP0047641, PW048547)

Organism: Homo sapiens
Category: Disease

## Steps
1. NADH + Dihydroxyacetone phosphate + Hydrogen Ion => NAD + Glycerol 3-phosphate; catalyst: Glycerol-3-phosphate dehydrogenase [NAD(+)], cytoplasmic (GPD1)
2. Anteisotridecanoyl-CoA + Glycerol 3-phosphate => Coenzyme A + LPA(a-13:0/0:0); catalyst: Glycerol-3-phosphate acyltransferase 1, mitochondrial (GPAM)
3. LPA(a-13:0/0:0) + Isononadecanoyl-CoA => Coenzyme A + PA(a-13:0/i-19:0); catalyst: 1-acyl-sn-glycerol-3-phosphate acyltransferase epsilon (AGPAT5)
4. Cytidine triphosphate + PA(a-13:0/i-19:0) => CDP-DG(a-13:0/i-19:0) + Pyrophosphate; catalyst: Phosphatidate cytidylyltransferase 2 (CDS2); EC 2.7.7.41
5. CDP-DG(a-13:0/i-19:0) + Glycerol 3-phosphate => Cytidine monophosphate + PGP(a-13:0/i-19:0); catalyst: CDP-diacylglycerol--glycerol-3-phosphate 3-phosphatidyltransferase, mitochondrial (PGS1); EC 2.7.8.5
6. Water + PGP(a-13:0/i-19:0) => PG(a-13:0/i-19:0) + Phosphate; catalyst: Phosphatidylglycerophosphatase and protein-tyrosine phosphatase 1 (PTPMT1)
7. PG(a-13:0/i-19:0) + CDP-DG(i-13:0/a-15:0) => Cytidine monophosphate + CL(a-13:0/i-19:0/i-13:0/a-15:0); catalyst: Cardiolipin synthase (CRLS1)

## Linked pathways
Glycolysis via Dihydroxyacetone phosphate

## Proteins
Phosphatidate cytidylyltransferase 2 (CDS2, O95674); Cardiolipin synthase (CRLS1, Q9UJA2); CDP-diacylglycerol--glycerol-3-phosphate 3-phosphatidyltransferase, mitochondrial (PGS1, Q32NB8); Glycerol-3-phosphate acyltransferase 1, mitochondrial (GPAM, Q9HCL2); Glycerol-3-phosphate dehydrogenase [NAD(+)], cytoplasmic (GPD1, P21695); Phosphatidylglycerophosphatase and protein-tyrosine phosphatase 1 (PTPMT1, Q8WUK0); 1-acyl-sn-glycerol-3-phosphate acyltransferase epsilon (AGPAT5, Q9NUQ2)

## Metabolites
Anteisotridecanoyl-CoA; CDP-DG(a-13:0/i-19:0); CDP-DG(i-13:0/a-15:0); CL(a-13:0/i-19:0/i-13:0/a-15:0); Coenzyme A; Cytidine monophosphate; Cytidine triphosphate; Dihydroxyacetone phosphate; Glycerol 3-phosphate; Hydrogen Ion; Isononadecanoyl-CoA; LPA(a-13:0/0:0); NAD; NADH; PA(a-13:0/i-19:0); PG(a-13:0/i-19:0); PGP(a-13:0/i-19:0); Phosphate; Pyrophosphate; Water

## Description
Cardiolipin (CL) is an important component of the inner mitochondrial membrane where it constitutes about 20% of the total lipid composition. It is essential for the optimal function of numerous enzymes that are involved in mitochondrial energy metabolism. (Wikipedia) Cardiolipin biosynthesis occurs mainly in the mitochondria, but there also exists an alternative synthesis route for CDP-diacylglycerol that takes place in the endoplasmic reticulum. This second route may supplement this pathway. All membrane-localized enzymes are coloured dark green in the image. First, dihydroxyacetone phosphate (or glycerone phosphate) from glycolysis is used by the cytosolic enzyme glycerol-3-phosphate dehydrogenase [NAD(+)] to synthesize sn-glycerol 3-phosphate. Second, the mitochondrial outer membrane enzyme glycerol-3-phosphate acyltransferase esterifies an acyl-group to the sn-1 position of sn-glycerol 3-phosphate to form 1-acyl-sn-glycerol 3-phosphate (lysophosphatidic acid or LPA). Third, the enzyme 1-acyl-sn-glycerol-3-phosphate acyltransferase converts LPA into phosphatidic acid (PA or 1,2-diacyl-sn-glycerol 3-phosphate) by esterifying an acyl-group to the sn-2 position of the glycerol backbone. PA is then transferred to the inner mitochondrial membrane to continue cardiolipin synthesis. Fourth, magnesium-dependent phosphatidate cytidylyltransferase catalyzes the conversion of PA into CDP-diacylglycerol. Fifth, CDP-diacylglycerol--glycerol-3-phosphate 3-phosphatidyltransferase synthesizes phosphatidylglycerophosphate (PGP). Sixth, phosphatidylglycerophosphatase and protein-tyrosine phosphatase dephosphorylates PGP to form phosphatidylglycerol (PG). Last, cardiolipin synthase catalyzes the synthesis of cardiolipin by transferring a phosphatidyl group from a second CDP-diacylglycerol to PG. It requires a divalent metal cation cofactor. Newly synthesized cardiolipins undergo remodeling, a process carried out by the enzyme tafazzin. A mutated tafazzin gene disrupts this post-synthetic remodeling and causes Barth syndrome (BTHS), an X-linked human disease (PMID: 16973164). BTHS patients seem to lack acyl specificity and consequently, many potential cardiolipin species can exist (PMID: 16226238).

## References
PMID 16678169, PMID 21173190, PMID 22409430, PMID 18238778, PMID 16460752, PMID 24549054, PMID 7772607, PMID 14702039, PMID 17974005